AA5 (Toepfer-Lab/C7-maize-syncom): Galactose metabolism
Organism: an organism or community that the file does not name
4 reactions and 3 genes.
The model file names no subsystems; reactions are grouped by the subsystem or pathway that their identifiers have in BiGG, VMH, KEGG or MetaCyc, so a group may be only a fragment of its pathway.

1. CT6PT
   CTP + D-Tagatose 6-phosphate -> CDP + H+ + D-Tagatose 1,6-biphosphate  (cytosol)
   Genes: WP_079243150.1

2. Aldose 1-epimerase (galactose) (GALM2), EC 5.1.3.3
   Beta D-Galactose -> D-Galactose  (cytosol)
   Genes: WP_079242746.1

3. Galactose 1 phosphate uridylyltransferase (GALT), EC 2.7.7.10, 2.7.7.64
   Alpha-D-Galactose 1-phosphate + H+ + UTP <-> Diphosphate + UDPgalactose  (cytosol)
   Genes: WP_079242748.1

4. UT6PT
   D-Tagatose 6-phosphate + UTP -> H+ + D-Tagatose 1,6-biphosphate + UDP  (cytosol)
   Genes: WP_079243150.1